Degradation of aromatic compounds - Streptococcus constellatus subsp. pharyngis C1050
KEGG pathway scg01220
Organism: Streptococcus constellatus subsp. pharyngis C1050 (Prokaryotes > Bacteria > Bacilli > Streptococcus)
Derived from the reference map by orthology, which does not show that the pathway is active here.
Class: Pathway map

Reactions:
* 2-Hydroxymuconate <=> gamma-Oxalocrotonate (R03966, EC 5.3.2.6). Catalysed by 4-oxalocrotonate tautomerase: xylH (SCI_0912).
* Acetaldehyde => Acetyl-CoA. Acetaldehyde + CoA + NAD+ <=> Acetyl-CoA + NADH + H+ (R00228, EC 1.2.1.10). Catalysed by acetaldehyde dehydrogenase / alcohol dehydrogenase: adhE (SCI_0109).
* 2-Hydroxy-5-methyl-cis,cis-muconate <=> 2-Oxo-5-methyl-cis-muconate (R05389, EC 5.3.2.6). Catalysed by 4-oxalocrotonate tautomerase: xylH.
* 1-Hydroxymethylnaphthalene => 1-Naphthaldehyde. 1-Hydroxymethylnaphthalene + NAD+ <=> 1-Naphthaldehyde + NADH + H+ (R06917, EC 1.1.1.1). Catalysed by acetaldehyde dehydrogenase / alcohol dehydrogenase: adhE; alcohol dehydrogenase, propanol-preferring: adhP (SCI_0333).
* (2-Naphthyl)methanol => 2-Naphthaldehyde. (2-Naphthyl)methanol + NAD+ <=> 2-Naphthaldehyde + NADH + H+ (R06927, EC 1.1.1.1). Catalysed by acetaldehyde dehydrogenase / alcohol dehydrogenase: adhE; alcohol dehydrogenase, propanol-preferring: adhP.
